One subsystem of AGORA 1.03 Rhodococcus rhodochrous ATCC 21198, a genome-scale metabolic model of Rhodococcus rhodochrous ATCC 21198: 20 reactions and 45 genes.

1. Aminoacetone:Oxygen Oxidoreductase (Deaminating) (Flavin-Containing), EC 1.4.3.21, 1.4.3.4, 1.4.3.6
   ammonioacetone + Water + O2 → Hydrogen peroxide + methylglyoxal + Ammonium  (cytosol)
   Genes: g.214743.CDS.1968

2. aspartate kinase, irreversible
   L-aspartate(1-) + ATP → 4-Phospho-L-aspartate + ADP  (cytosol)
   Genes: g.214743.CDS.3999 or g.214743.CDS.3297

3. aspartate-semialdehyde dehydrogenase, EC 1.2.1.11
   L-Aspartate 4-semialdehyde + Nicotinamide adenine dinucleotide phosphate + hydrogenphosphate ⇌ 4-Phospho-L-aspartate + proton + Nicotinamide adenine dinucleotide phosphate - reduced  (cytosol)
   Genes: g.214743.CDS.4522 or g.214743.CDS.4522

4. choline dehydrogenase, EC 1.1.1, 1.1.1.1
   Choline + Nicotinamide adenine dinucleotide → betaine aldehyde + proton + Nicotinamide adenine dinucleotide - reduced  (cytosol)
   Genes: g.214743.CDS.3763 or (g.214743.CDS.4187 or g.214743.CDS.3010 or g.214743.CDS.4898 or g.214743.CDS.4718 or g.214743.CDS.3528 or g.214743.CDS.777 or g.214743.CDS.1446 or g.214743.CDS.3011 or g.214743.CDS.3190 or g.214743.CDS.1653 or g.214743.CDS.1992 or g.214743.CDS.4709 or g.214743.CDS.293 or g.214743.CDS.3345 or g.214743.CDS.4234 or g.214743.CDS.6008 or g.214743.CDS.1094 or g.214743.CDS.3711 or g.214743.CDS.459)

5. betaine-aldehyde dehydrogenase, EC 1.2.1.8
   betaine aldehyde + Water + Nicotinamide adenine dinucleotide → glycine betaine + 2 proton + Nicotinamide adenine dinucleotide - reduced  (cytosol)
   Genes: g.214743.CDS.2165

6. betaine-aldehyde dehydrogenase, EC 1.2.1.8
   betaine aldehyde + Water + Nicotinamide adenine dinucleotide phosphate → glycine betaine + 2 proton + Nicotinamide adenine dinucleotide phosphate - reduced  (cytosol)
   Genes: g.214743.CDS.2165

7. homoserine dehydrogenase (NADH)
   L-homoserine + Nicotinamide adenine dinucleotide ⇌ L-Aspartate 4-semialdehyde + proton + Nicotinamide adenine dinucleotide - reduced  (cytosol)
   Genes: g.214743.CDS.496 or g.214743.CDS.496

8. homoserine dehydrogenase (NADPH), EC 1.1.1.3
   L-homoserine + Nicotinamide adenine dinucleotide phosphate ⇌ L-Aspartate 4-semialdehyde + proton + Nicotinamide adenine dinucleotide phosphate - reduced  (cytosol)
   Genes: g.214743.CDS.496 or g.214743.CDS.496

9. homoserine kinase, EC 2.7.1.39
   ATP + L-homoserine → ADP + proton + O-phosphonato-L-homoserine(2-)  (cytosol)
   Genes: g.214743.CDS.651

10. Threonine Synthase, EC 4.2.3.1
   Water + O-phosphonato-L-homoserine(2-) → hydrogenphosphate + L-threonine  (cytosol)
   Genes: g.214743.CDS.579

11. L-Threonine Deaminase, EC 4.3.1.19
   L-threonine → 2-Oxobutanoate + Ammonium  (cytosol)
   Genes: g.214743.CDS.5337

12. 3-Phospho-D-glycerateNAD+ 2-oxidoreductase
   3-Phospho-D-glycerate + Nicotinamide adenine dinucleotide ⇌ 3-phosphonatooxypyruvate(3-) + proton + Nicotinamide adenine dinucleotide - reduced  (cytosol)
   Genes: g.214743.CDS.402 or g.214743.CDS.545

13. Phosphoserine Transaminase, EC 2.6.1.52
   3-phosphonatooxypyruvate(3-) + L-glutamate(1-) → 2-Oxoglutarate + O-Phospho-L-serine  (cytosol)
   Genes: g.214743.CDS.1127

14. Phosphoserine Phosphatase (L-Serine), EC 3.1.3.3
   Water + O-Phospho-L-serine → hydrogenphosphate + L-serine  (cytosol)
   Genes: g.214743.CDS.5507 or g.214743.CDS.3743 or g.214743.CDS.262 or g.214743.CDS.3475

15. L-Serine hydro-lyase (adding homocysteine)
   Hydrogen sulfide + L-serine → L-cysteine + Water  (cytosol)
   Genes: g.214743.CDS.3424

16. Glycine Hydroxymethyltransferase, Reversible, EC 2.1.2.1
   L-serine + 5,6,7,8-Tetrahydrofolate ⇌ Glycine + Water + 5,10-Methylenetetrahydrofolate  (cytosol)
   Genes: g.214743.CDS.3103

17. glycine-cleavage complex, EC 1.4.4.2
   Glycine + proton + Lipoylprotein → S-Aminomethyldihydrolipoylprotein + carbon dioxide  (cytosol)
   Genes: g.214743.CDS.4915

18. glycine cleavage complex, EC 2.1.2.10
   S-Aminomethyldihydrolipoylprotein + 5,6,7,8-Tetrahydrofolate → Dihydrolipolprotein + 5,10-Methylenetetrahydrofolate + Ammonium  (cytosol)
   Genes: (g.214743.CDS.3263 and g.214743.CDS.4758) or g.214743.CDS.1009

19. glycine-cleavage complex, EC 1.8.1.4
   Dihydrolipolprotein + Nicotinamide adenine dinucleotide → proton + Lipoylprotein + Nicotinamide adenine dinucleotide - reduced  (cytosol)
   Genes: (g.214743.CDS.4350 or g.214743.CDS.6041) or (g.214743.CDS.4758 and g.214743.CDS.4915) or (unknown gene and g.214743.CDS.4758 and unknown gene)

20. sarcosine oxidase, EC 1.5.3.1
   Water + O2 + Sarcosine → formaldehyde + Glycine + Hydrogen peroxide  (cytosol)
   Genes: g.214743.CDS.383 and unknown gene

Subsystem: Glycine, serine, alanine, and threonine metabolism